C_symbiosum (DriesClose/Validation-PaRMMoSaHN): TYR-DEG-4HPAC
Organism: an organism or community that the file does not name
20 reactions and 1 gene.

reaction | equation | compartment | EC | gene rule | PMID
rxn00529_c0: L-tyrosine carboxy-lyase (tyramine-forming) | H+ + L-Tyrosine → CO2 + Tyramine | cytosol | 4.1.1.28, 4.1.1.25 | - | -
rxn01715_c0: Tyramine:oxygen oxidoreductase(deaminating)(flavin-containing) | H2O + O2 + Tyramine → H2O2 + NH3 + 4-Hydroxyphenylacetaldehyde | cytosol | 1.4.3.4, 1.4.3.9 | NOEMGP_16525 | -
rxn01499_c0: 3,4-Dihydroxy-L-phenylalanine carboxy-lyase | H+ + L-Dopa → CO2 + Dopamine | cytosol | 4.1.1.28, 4.1.1.25 | - | -
rxn02993_c0: 4-(2-Aminoethyl)-1,2-benzenediol:oxygen oxidoreductase(deaminating)(flavin-containing) | H2O + O2 + Dopamine → H2O2 + NH3 + Protocatechuatealdehyde | cytosol | 1.4.3.4, 1.4.3.9 | NOEMGP_16525 | -
rxn01564_c0: Tryptamine:oxygen oxidoreductase(deaminating)(flavin-containing) | H2O + O2 + Tryptamine → H2O2 + NH3 + Indoleacetaldehyde | cytosol | 1.4.3.4, 1.4.3.9 | NOEMGP_16525 | -
rxn01833_c0: Aminoacetone:oxygen oxidoreductase(deaminating)(flavin-containing) | H2O + O2 + Aminoacetone → H2O2 + NH3 + 2-Oxopropanal | cytosol | 1.4.3.4, 1.4.3.9 | NOEMGP_16525 | -
rxn01836_c0: 4-[(1R)-2-Amino-1-hydroxyethyl]-1,2-benzenediol:oxygen oxidoreductase(deaminating)(flavin-containing) | H2O + O2 + Arterenol → H2O2 + NH3 + 3,4-Dihydroxymandelaldehyde | cytosol | 1.4.3.4, 1.4.3.9 | NOEMGP_16525 | -
rxn01903_c0: Phenethylamine:oxygen oxidoreductase (deaminating) | H2O + O2 + Phenethylamine → H2O2 + NH3 + alpha-Tolualdehyde | cytosol | 1.4.3.4, 1.4.3.9 | NOEMGP_16525 | -
rxn02081_c0: 5-Hydroxytryptamine:oxygen oxidoreductase(deaminating)(flavin-containing) | H2O + O2 + Serotonin → H2O2 + NH3 + 5-Hydroxyindoleacetaldehyde | cytosol | 1.4.3.4, 1.4.3.9 | NOEMGP_16525 | -
rxn02087_c0: 4-[(1R)-1-Hydroxy-2-(methylamino)ethyl]-1,2-benzenediol:oxygen oxidoreductase(deaminating)(flavin-containing) | H2O + O2 + L-Adrenaline → H2O2 + Methanamine + 3,4-Dihydroxymandelaldehyde | cytosol | 1.4.3.4, 1.4.3.9 | NOEMGP_16525 | -
rxn02826_c0: N-Acetylputrescine:oxygen oxidoreductase(deaminating)(flavin-containing) | H2O + O2 + N-Acetylputrescine → H2O2 + NH3 + N4-Acetylaminobutanal | cytosol | 1.4.3.4, 1.4.3.9 | NOEMGP_16525 | -
rxn03195_c0: N-Methylhistamine:oxygen oxidoreductase (deaminating) (copper-containing) | H2O + O2 + 3-Methylhistamine → H2O2 + NH3 + Methylimidazoleacetaldehyde | cytosol | 1.4.3.4, 1.4.3.9 | NOEMGP_16525 | -
rxn03342_c0: 3-Methoxytyramine:oxygen oxidoreductase (deaminating) (copper-containing) | H2O + O2 + 3-Methoxytyramine → H2O2 + NH3 + 3-Methoxy-4-hydroxyphenylacetaldehyde | cytosol | 1.4.3.4, 1.4.3.9 | NOEMGP_16525 | -
rxn03345_c0: L-Normetanephrine:oxygen oxidoreductase (deaminating) (copper-containing) | H2O + O2 + L-Normetanephrine → H2O2 + NH3 + 3-Methoxy-4-hydroxyphenylglycolaldehyde | cytosol | 1.4.3.4, 1.4.3.9 | NOEMGP_16525 | -
rxn03346_c0: L-Metanephrine:oxygen oxidoreductase (deaminating) (flavin-containing) | H2O + O2 + L-Metanephrine → H2O2 + Methanamine + 3-Methoxy-4-hydroxyphenylglycolaldehyde | cytosol | 1.4.3.4, 1.4.3.9 | NOEMGP_16525 | -
rxn03358_c0: 3-Hydroxykynurenamine:oxygen oxidoreductase(deaminating)(flavin-containing) | O2 + 3-Hydroxykynurenamine → H2O2 + NH3 + Quinoline-4,8-diol | cytosol | 1.4.3.4, 1.4.3.9 | NOEMGP_16525 | -
rxn03359_c0: 5-Hydroxykynurenamine:oxygen oxidoreductase(deaminating)(flavin-containing) | O2 + 5-Hydroxykynurenamine → H2O2 + NH3 + Quinoline-4,6-diol | cytosol | 1.4.3.4, 1.4.3.9 | NOEMGP_16525 | -
rxn11875_c0: didemethylcitalopram:oxygen oxidoreductase(deaminating)(flavin-containing) | H2O + O2 + Didemethylcitalopram → H2O2 + NH3 + Citalopram aldehyde | cytosol | 1.4.3.4, 1.4.3.9 | NOEMGP_16525 | -
rxn12038_c0: Citalopram:oxygen oxidoreductase(deaminating)(flavin-containing) | H2O + O2 + Citalopram → H2O2 + Citalopram aldehyde + (CH3)2NH | cytosol | 1.4.3.4, 1.4.3.9 | NOEMGP_16525 | -
rxn12039_c0: Demethylcitalopram:oxygen oxidoreductase(deaminating)(flavin-containing) | H2O + O2 + Demethylcitalopram → H2O2 + Methanamine + Citalopram aldehyde | cytosol | 1.4.3.4, 1.4.3.9 | NOEMGP_16525 | -